One subsystem of Results_151012_glucose_0.25_iMM904_NADcorrected_1127_FTHFLm_YPD_g_m_n_c (tlawrence3/Tasmanian-Devil), a genome-scale metabolic model of Saccharomyces cerevisiae S288C: 12 reactions and 26 genes.
The model file names no subsystems; reactions are grouped by the subsystem or pathway that their identifiers have in BiGG, VMH, KEGG or MetaCyc, so a group may be only a fragment of its pathway.

reaction | equation | compartment | EC | gene rule | PMID
1 3 beta glucan synthase | UDPglucose → 1 3 beta D Glucan + UMP | cytosol | - | ((ELO2 [YCR034W] and GSC2 [YGR032W]) and GAS2 [YLR343W]) or ((ELO2 [YCR034W] and GSC2 [YGR032W]) and GAS3 [YMR215W]) or ((ELO2 [YCR034W] and FKS3 [YMR306W]) and GAS3 [YMR215W]) or ((ELO2 [YCR034W] and FKS1 [YLR342W]) and GAS4 [YOL132W]) or ((ELO2 [YCR034W] and FKS3 [YMR306W]) and GAS4 [YOL132W]) or ((ELO2 [YCR034W] and GSC2 [YGR032W]) and GAS5 [YOL030W]) or ((ELO2 [YCR034W] and FKS1 [YLR342W]) and GAS5 [YOL030W]) or ((ELO2 [YCR034W] and FKS3 [YMR306W]) and GAS5 [YOL030W]) or ((ELO2 [YCR034W] and FKS1 [YLR342W]) and GAS2 [YLR343W]) or ((ELO2 [YCR034W] and FKS3 [YMR306W]) and GAS2 [YLR343W]) or ((ELO2 [YCR034W] and GSC2 [YGR032W]) and GAS4 [YOL132W]) or ((ELO2 [YCR034W] and FKS1 [YLR342W]) and GAS3 [YMR215W]) or ((ELO2 [YCR034W] and GSC2 [YGR032W]) and GAS1 [YMR307W]) or ((ELO2 [YCR034W] and FKS1 [YLR342W]) and GAS1 [YMR307W]) or ((ELO2 [YCR034W] and FKS3 [YMR306W]) and GAS1 [YMR307W]) | -
Adenosine hydrolase | Adenosine → Adenine + D_Ribose | cytosol | 3.2.2.1, 3.2.2.7, 3.2.2.8 | URH1 [YDR400W] | -
Ribokinase | D_Ribose → alpha D Ribose 5 phosphate | cytosol | 2.7.1.15 | RBK1 [YCR036W] | -
Aldehyde dehydrogenase (acetaldehyde, NADP) | Acetaldehyde → Acetate | cytosol | 1.2.1.-, 1.2.1.4, 1.2.1.5 | ALD6 [YPL061W] | -
Glycerol-3-phosphatase | Glycerol 3 phosphate → Glycerol | cytosol | 3.1.3.2, 3.1.3.21 | GPP2 [YER062C] or GPP1 [YIL053W] | -
Glucosamine-6-phosphate deaminase | D Glucosamine 6 phosphate → D Fructose 6 phosphate | cytosol | 3.5.99.6 | - | -
Mannose-6-phosphate isomerase | D Mannose 6 phosphate ⇌ D Fructose 6 phosphate | cytosol | 5.3.1.8 | PMI40 [YER003C] | -
Glycogen synthase  UDPGlc | UDPglucose → Glycogen + UMP | cytosol | - | (GLG1 [YKR058W] and GSY2 [YLR258W]) or (GLG1 [YKR058W] and GSY1 [YFR015C]) or (GLG2 [YJL137C] and GSY1 [YFR015C]) or (GLG2 [YJL137C] and GSY2 [YLR258W]) | -
Phosphoglucomutase | D Glucose 1 phosphate ⇌ D Glucose 6 phosphate | cytosol | 5.4.2.2, 5.4.2.5, 5.4.2.8 | PGM1 [YKL127W] or PGM2 [YMR105C] | -
Alpha,alpha-trehalose-phosphate synthase (UDP-forming) | D Glucose 6 phosphate + UDPglucose → alpha alpha Trehalose 6 phosphate + UMP | cytosol | 2.4.1.15 | (TPS1 [YBR126C] and TPS2 [YDR074W] and TSL1 [YML100W]) or (TPS1 [YBR126C] and TPS2 [YDR074W] and TPS3 [YMR261C]) | -
Trehalose-phosphatase | alpha alpha Trehalose 6 phosphate → Trehalose | cytosol | 3.1.3.12 | (TPS1 [YBR126C] and TPS2 [YDR074W] and TSL1 [YML100W]) or (TPS1 [YBR126C] and TPS2 [YDR074W] and TPS3 [YMR261C]) | -
Phosphomannomutase | D Mannose 1 phosphate ⇌ D Mannose 6 phosphate | cytosol | 5.4.2.8 | SEC53 [YFL045C] | -

Subsystem: Alternate Carbon Metabolism